RNA degradation - Burkholderia pseudomallei TSV202
KEGG pathway but03018
Organism: Burkholderia pseudomallei TSV202 (Prokaryotes > Bacteria > Betaproteobacteria > Burkholderia)
Derived from the reference map by orthology, which does not show that the pathway is active here.
Class: Genetic Information Processing > Folding, sorting and degradation

The correct processing, quality control and turnover of cellular RNA molecules are critical to many aspects in the expression of genetic information. In eukaryotes, two major pathways of mRNA decay exist and both pathways are initiated by poly(A) shortening of the mRNA. In the 5' to 3' pathway, this is followed by decapping which then permits the 5' to 3' exonucleolytic degradation of transcripts. In the 3' to 5' pathway, the exosome, a large multisubunit complex, plays a key role. The exosome exists in archaeal cells, too. In bacteria, endoribonuclease E, a key enzyme involved in RNA decay and processing, organizes a protein complex called degradosome. RNase E or R interacts with the phosphate-dependent exoribonuclease polynucleotide phosphorylase, DEAD-box helicases, and additional factors in the RNA-degrading complex.

Genes:
X994_3151: NUDIX domain protein [K08311; EC 3.6.1.-]
X994_3702: ribonuclease, Rne/Rng family domain protein [K08300; EC 3.1.26.12]
eno (X994_167): phosphopyruvate hydratase [K01689; EC 4.2.1.11]
eno (X994_6542): phosphopyruvate hydratase [K01689; EC 4.2.1.11]
pnp (X994_1528): polyribonucleotide nucleotidyltransferase [K00962; EC 2.7.7.8]
X994_2020: hypothetical protein [K11927; EC 5.6.2.7]
X994_1603: DEAD/DEAH box helicase family protein [K11927; EC 5.6.2.7]
rnr (X994_1049): ribonuclease R [K12573; EC 3.1.13.1]
recQ (X994_2914): ATP-dependent DNA helicase RecQ [K03654; EC 5.6.2.4]
rho (X994_629): transcription termination factor Rho [K03628]
dnaK (X994_3329): chaperone protein DnaK [K04043]
groL (X994_3462): chaperonin GroL [K04077; EC 5.6.1.7]
groL (X994_4142): chaperonin GroL [K04077; EC 5.6.1.7]
hfq (X994_1063): RNA chaperone Hfq [K03666]
hfq (X994_651): RNA chaperone Hfq [K03666]
ppk1 (X994_1298): polyphosphate kinase 1 [K00937; EC 2.7.4.1]
ppk2 (X994_5847): polyphosphate kinase 2 [K22468; EC 2.7.4.34]
pcnB (X994_3335): poly(A) polymerase family protein [K00970; EC 2.7.7.19]
